AGORA2 Citrobacter freundii GTC 09629: Fatty acid biosynthesis
Organism: Citrobacter freundii GTC 09629
3 reactions and 4 genes.

1. 3-Hydroxy-OPC4-CoA :NAD+ Oxidoreductase (HOPC4OR)
   3-Hydroxy-OPC4-CoA + NAD+ <-> 3-Oxo-OPC4-CoA + H+ + NADH  (cytosol)
   Genes: H922_RS21485 or H922_RS23680 or H922_RS11490 or WP_003030837.1

2. 3-Hydroxy-OPC6-CoA:NAD+ Oxidoreductase (HOPC6OR)
   3-Hydroxy-OPC6-CoA + NAD+ <-> 3-Oxo-OPC6-CoA + H+ + NADH  (cytosol)
   Genes: WP_003030837.1 or H922_RS11490 or H922_RS23680 or H922_RS21485

3. 3-Hydroxy-OPC8-CoA:NAD+ Oxidoreductase (HOPC8OR)
   3-Hydroxy-OPC8-CoA + NAD+ <-> 3-Oxo-OPC8-CoA + H+ + NADH  (cytosol)
   Genes: H922_RS21485 or H922_RS23680 or WP_003030837.1 or H922_RS11490